One subsystem of 1284663.3 (emmamglass/PATHGENN), a genome-scale metabolic model of Lactiplantibacillus plantarum ZJ316: 14 reactions and 12 genes.
The model file names no subsystems; reactions are grouped by the subsystem or pathway that their identifiers have in BiGG, VMH, KEGG or MetaCyc, so a group may be only a fragment of its pathway.
Gene identifiers with a prefix, such as lpt:zj316_1568, appear to be sequence matches in KEGG and can belong to other species.

reaction | equation | compartment | EC | gene rule | PMID
5-Formyltetrahydrofolate Cyclo-Ligase | 5-Formyltetrahydrofolate + ATP => ADP + Phosphate + 5-10-Methenyltetrahydrofolate | cytosol | 6.3.3.2 | lpt:zj316_1568 or lki:LKI_09915 or lpil:LIP_0154 | -
N2-Formyl-N1-(5-phospho-D-ribosyl)glycinamide formyltransferase | N-Formyl-GAR + 2 H+ + Tetrahydrofolate <=> 5-10-Methenyltetrahydrofolate + H2O + GAR | cytosol | 2.1.2.2 | lpj:JDM1_2180 | -
Methenyltetrahydrofolate Cyclohydrolase | H+ + 10-Formyltetrahydrofolate <=> H2O + 5-10-Methenyltetrahydrofolate | cytosol | 3.5.4.9 | lpl:lp_1599 | -
Methylenetetrahydrofolate Dehydrogenase (Nadp+) | NADPH + 5-10-Methenyltetrahydrofolate <=> NADP + 5-10-Methylenetetrahydrofolate | cytosol | 1.5.1.5 | lpl:lp_1599 | -
5-Methyltetrahydrofolate:Nad+ Oxidoreductase | NADH + H+ + 5-10-Methylenetetrahydrofolate <=> 5-Methyltetrahydrofolate + NAD | cytosol | 1.5.1.20 | sags:SaSA20_1663 | -
5,10-methylenetetrahydrofolate reductase (FADH)-(NADP) | NADPH + H+ + 5-10-Methylenetetrahydrofolate <=> NADP + 5-Methyltetrahydrofolate | cytosol | 1.5.1.20 | sags:SaSA20_1663 | -
5,6,7,8-Tetrahydrofolate:Nadp+ Oxidoreductase | Folate + 2 NADPH + 2 H+ <=> 2 NADP + Tetrahydrofolate | cytosol | 1.5.1.3 | lpl:lp_1869 or fpe:Ferpe_0028 | -
5,6,7,8-tetrahydrofolate:NADP+ oxidoreductase | NADP + Tetrahydrofolate <=> NADPH + H+ + Dihydrofolate | cytosol | 1.5.1.3 | lpl:lp_1869 or fpe:Ferpe_0028 | -
Dihydrofolate:NAD+ oxidoreductase | NAD + Dihydrofolate <=> NADH + H+ + Folate | cytosol | 1.5.1.3 | lpl:lp_1869 or fpe:Ferpe_0028 | -
5,6,7,8-Tetrahydrofolate:NAD+ oxidoreductase | 2 NAD + Tetrahydrofolate <=> 2 NADH + 2 H+ + Folate | cytosol | 1.5.1.3 | lpl:lp_1869 or fpe:Ferpe_0028 | -
Dihydrofolate:NADP+ oxidoreductase | NADP + Dihydrofolate <=> NADPH + H+ + Folate | cytosol | 1.5.1.3 | lpl:lp_1869 or fpe:Ferpe_0028 | -
5,6,7,8-Tetrahydrofolate:NAD+ oxidoreductase | NADH + H+ + Dihydrofolate <=> NAD + Tetrahydrofolate | cytosol | 1.5.1.3 | lpl:lp_1869 or fpe:Ferpe_0028 | -
10-Formyltetrahydrofolate:L-methionyl-tRNA N-formyltransferase | L-Methionyl-tRNA + 10-Formyltetrahydrofolate <=> N-Formylmethionyl-tRNA + H+ + Tetrahydrofolate | cytosol | 2.1.2.9 | thef:E1B22_08265 or eat:EAT1b_2867 or lpr:LBP_cg1232 | -
Formate--Tetrahydrofolate Ligase | ATP + Formate + Tetrahydrofolate <=> ADP + Phosphate + 10-Formyltetrahydrofolate | cytosol | 6.3.4.3 | lpl:lp_1779 | -

Genes: lpj:JDM1_2180, lpt:zj316_1568, lki:LKI_09915, lpil:LIP_0154, sags:SaSA20_1663, lpl:lp_1599, lpl:lp_1869, fpe:Ferpe_0028, thef:E1B22_08265, eat:EAT1b_2867, lpr:LBP_cg1232, lpl:lp_1779

Subsystem: One carbon pool by folate